One subsystem of AGORA2 Edwardsiella tarda ATCC 23685, a genome-scale metabolic model of Edwardsiella tarda ATCC 23685, version 2.01: 73 reactions and 41 genes.

1. Adenylate Kinase, EC 2.7.4.3
   AMP + ATP ⇌ 2 ADP  (cytosol)
   Genes: 500638.3.1999_17.peg

2. Adentylate Kinase (GTP), EC 2.7.4.10, 2.7.4.4
   AMP + GTP ⇌ ADP + GDP  (cytosol)
   Genes: 500638.3.1999_17.peg

3. Adenylate Cyclase, EC 4.6.1.1
   ATP → 3,5-cyclic AMP(1-) + Diphosphate  (cytosol)
   Genes: 500638.3.peg.2852 or 500638.3.peg.377

4. ADPribose Diphosphatase, EC 3.6.1.13
   ADPribose + H2O → AMP + 2 H+ + alpha-D-Ribose 5-phosphate  (cytosol)
   Genes: 500638.3.peg.70

5. AMP nucleosidase, EC 3.2.2.4
   AMP + H2O → Adenine + alpha-D-Ribose 5-phosphate  (cytosol)
   Genes: 500638.3.peg.2598

6. adenine deaminase, EC 3.5.4.2
   Adenine + H2O + H+ → Hypoxanthine + Ammonium  (cytosol)
   Genes: 500638.3.peg.2988

7. hypoxanthine dehydrogenase, EC 1.17.1.4
   H2O + Hypoxanthine + NAD+ → H+ + NADH + Xanthine  (cytosol)
   Genes: 500638.3.peg.625 and 500638.3.peg.626 and 500638.3.peg.627

8. Purine-Nucleoside Phosphorylase (Xanthosine), EC 2.4.2.-, 2.4.2.1
   phosphate + xanthosine ⇌ alpha-D-Ribose 1-phosphate + Xanthine  (cytosol)
   Genes: 500638.3.peg.1097 or 500638.3.peg.398

9. Purine-Nucleoside Phosphorylase (Adenosine), EC 2.4.2.1
   Adenosine + phosphate ⇌ Adenine + alpha-D-Ribose 1-phosphate  (cytosol)
   Genes: 500638.3.peg.1097 or 500638.3.peg.398

10. Ap4A hydrolase, EC 3.6.1.41
   P(1),P(4)-bis(5-adenosyl) tetraphosphate(4-) + H2O → 2 ADP + 2 H+  (cytosol)
   Genes: 500638.3.peg.1315

11. 3, 5-Bisphosphate Nucleotidase, EC 3.1.3.7, 3.1.3.97
   H2O + adenosine 3,5-bismonophosphate(4-) → AMP + phosphate  (cytosol)
   Genes: 500638.3.peg.253

12. ATPcytidine 5-Phosphotransferase, EC 2.7.1.213, 2.7.1.48
   ATP + Cytidine → ADP + CMP + H+  (cytosol)
   Genes: 500638.3.peg.2161

13. cytidine kinase (GTP), EC 2.7.1.213, 2.7.1.48
   Cytidine + GTP → CMP + GDP + H+  (cytosol)
   Genes: 500638.3.peg.2161

14. Cytidylate Kinase (CMP), EC 2.7.4.14, 2.7.4.25
   ATP + CMP ⇌ ADP + CDP  (cytosol)
   Genes: 500638.3.peg.1239

15. adenylate kinase (CTP)
   AMP + CTP ⇌ ADP + CDP  (cytosol)
   Genes: 500638.3.1999_17.peg

16. Nucleoside-Diphosphate Kinase (ATP:CDP), EC 2.7.4.6
   ATP + CDP ⇌ ADP + CTP  (cytosol)
   Genes: 500638.3.peg.1963

17. dCTP deaminase, EC 3.5.4.13
   CTP + H2O + H+ → Ammonium + UTP  (cytosol)
   Genes: 500638.3.peg.2163

18. CTP Synthase (NH3), EC 6.3.4.2
   ATP + Ammonium + UTP → ADP + CTP + 2 H+ + phosphate  (cytosol)
   Genes: 500638.3.peg.1882

19. ribonucleoside-triphosphate reductase (CTP), EC 1.17.4.2
   CTP + Reduced thioredoxin → dCTP + H2O + Oxidized thioredoxin  (cytosol)
   Genes: 500638.3.peg.303

20. adenylate kinase (dCTP)
   AMP + dCTP ⇌ ADP + dCDP  (cytosol)
   Genes: 500638.3.1999_17.peg

21. Cytidylate Kinase (dCMP), EC 2.7.4.13, 2.7.4.14, 2.7.4.25
   ATP + dCMP ⇌ ADP + dCDP  (cytosol)
   Genes: 500638.3.peg.1239

22. Nucleoside-Diphosphate Kinase (ATP:dCDP), EC 2.7.4.6
   ATP + dCDP ⇌ ADP + dCTP  (cytosol)
   Genes: 500638.3.peg.1963

23. dCTP deaminase, EC 3.5.4.13
   dCTP + H2O + H+ → dUTP + Ammonium  (cytosol)
   Genes: 500638.3.peg.2163

24. adenylate kinase (dUTP)
   AMP + dUTP ⇌ ADP + dUDP  (cytosol)
   Genes: 500638.3.1999_17.peg

25. Nucleoside-Diphosphate Kinase (ATP:dUDP), EC 2.7.4.6
   ATP + dUDP ⇌ ADP + dUTP  (cytosol)
   Genes: 500638.3.peg.1963

26. ATP:dUMP Phosphotransferase, EC 3.2.1.18
   ATP + dUMP ⇌ ADP + dUDP  (cytosol)
   Genes: 500638.3.peg.2526

27. UTPcytidine 5-phosphotransferase, EC 2.7.1.48
   Cytidine + UTP → CMP + H+ + UDP  (cytosol)
   Genes: 500638.3.peg.2161

28. Nucleoside-Diphosphate Kinase (ATP:UDP), EC 2.7.4.6
   ATP + UDP ⇌ ADP + UTP  (cytosol)
   Genes: 500638.3.1963_16.peg

29. ribonucleoside-triphosphate reductase (UTP), EC 1.17.4.2
   Reduced thioredoxin + UTP → dUTP + H2O + Oxidized thioredoxin  (cytosol)
   Genes: 500638.3.peg.303

30. Uridine triphosphate:AMP phosphotransferase, EC 2.7.4.10
   AMP + UTP ⇌ ADP + UDP  (cytosol)
   Genes: 500638.3.1999_17.peg

31. Ribonucleoside-Diphosphate Reductase (CDP), EC 1.17.4.1
   CDP + Reduced thioredoxin → dCDP + H2O + Oxidized thioredoxin  (cytosol)
   Genes: 500638.3.peg.1484 and 500638.3.peg.1485

32. Deoxyguanylate Kinase (dGMP:ATP), EC 2.7.4.12, 2.7.4.13, 2.7.4.8
   ATP + dGMP ⇌ ADP + dGDP  (cytosol)
   Genes: 500638.3.peg.2950

33. adenylate kinase (dGTP)
   AMP + dGTP ⇌ ADP + dGDP  (cytosol)
   Genes: 500638.3.1999_17.peg

34. Nucleoside-Diphosphate Kinase (ATP:dGDP), EC 2.7.4.6
   ATP + dGDP ⇌ ADP + dGTP  (cytosol)
   Genes: 500638.3.peg.1963

35. Nucleoside triphosphate tripolyhydrolase, EC 3.1.5.1
   dGTP + H2O → Deoxyguanosine + triphosphate(5-)  (cytosol)
   Genes: 500638.3.peg.1932

36. adenylate kinase (Inorganic triphosphate), EC 2.7.4.3
   AMP + triphosphate(5-) ⇌ ADP + Diphosphate  (cytosol)
   Genes: 500638.3.peg.1999

37. Deoxyuridine Kinase (ATP:Deoxyuridine), EC 2.7.1.145, 2.7.1.21
   ATP + Deoxyuridine → ADP + dUMP + H+  (cytosol)
   Genes: 500638.3.peg.2462

38. Thymidylate Synthase, EC 2.1.1.45
   dUMP + 5,10-Methylenetetrahydrofolate → 7,8-Dihydrofolate + dTMP  (cytosol)
   Genes: 500638.3.2355_20.peg

39. DTMP Kinase, EC 2.7.4.12, 2.7.4.13, 2.7.4.9
   ATP + dTMP → ADP + dTDP  (cytosol)
   Genes: 500638.3.peg.1162

40. adenylate kinase (dTTP)
   AMP + dTTP ⇌ ADP + dTDP  (cytosol)
   Genes: 500638.3.1999_17.peg

41. Nucleoside-Diphosphate Kinase (ATP:dTDP), EC 2.7.4.6
   ATP + dTDP ⇌ ADP + dTTP  (cytosol)
   Genes: 500638.3.peg.1963

42. Deoxyuridine Phosphorylase, EC 2.4.2.1, 2.4.2.2, 2.4.2.3, 2.4.2.4
   Deoxyuridine + phosphate ⇌ 2-Deoxy-D-ribose 1-phosphate + uracil  (cytosol)
   Genes: 500638.3.peg.398

43. guanosine-5-triphosphate,3-diphosphate diphosphatase, EC 3.6.1.40
   Guanosine 3-diphosphate 5-triphosphate + H2O → H+ + phosphate + Guanosine 3,5-bis(diphosphate)  (cytosol)
   Genes: 500638.3.peg.2831

44. guanosine-3,5-bis(diphosphate) 3-diphosphatase, EC 3.1.7.2
   H2O + Guanosine 3,5-bis(diphosphate) → GDP + Diphosphate  (cytosol)
   Genes: 500638.3.peg.2952

45. Inosine hydrolase, EC 3.2.2.8
   H2O + Inosine → Hypoxanthine + D-ribose  (cytosol)
   Genes: 500638.3.peg.1797 and 500638.3.peg.1798

46. Nucleoside-Diphosphate Kinase (ATP:GDP), EC 2.7.4.6
   ATP + GDP ⇌ ADP + GTP  (cytosol)
   Genes: 500638.3.peg.1963

47. 5-Nucleotidase (dAMP), EC 3.1.3.5, 3.1.3.89
   dAMP(2-) + H2O → 2-deoxyadenosine + phosphate  (cytosol)
   Genes: 500638.3.peg.2006

48. Deoxyadenosine Deaminase, EC 3.5.4.4
   2-deoxyadenosine + H2O + H+ → Deoxyinosine + Ammonium  (cytosol)
   Genes: 500638.3.peg.496 or 500638.3.peg.777

49. 5-Nucleotidase (AMP), EC 3.1.3.5
   AMP + H2O → Adenosine + phosphate  (cytosol)
   Genes: 500638.3.peg.2006

50. 5-Nucleotidase (dGMP), EC 3.1.3.5, 3.1.3.89
   dGMP + H2O → Deoxyguanosine + phosphate  (cytosol)
   Genes: 500638.3.peg.2006

51. Ribonucleoside-Diphosphate Reductase (ADP), EC 1.17.4.1
   ADP + Reduced thioredoxin → dADP + H2O + Oxidized thioredoxin  (cytosol)
   Genes: 500638.3.peg.1484 and 500638.3.peg.1485

52. adenylate kinase (dATP)
   AMP + dATP ⇌ ADP + dADP  (cytosol)
   Genes: 500638.3.1999_17.peg

53. guanylate kinase (GMPdATP), EC 2.7.4.8
   dATP + GMP ⇌ dADP + GDP  (cytosol)
   Genes: 500638.3.peg.2950

54. Nucleoside-Diphosphate Kinase (ATP:dADP), EC 2.7.4.6
   ATP + dADP ⇌ ADP + dATP  (cytosol)
   Genes: 500638.3.peg.1963

55. ATP:AMP Phosphotransferase Ec:2.7.4.11
   ATP + dAMP(2-) ⇌ ADP + dADP  (cytosol)
   Genes: 500638.3.peg.1999

56. Ribonucleoside-Diphosphate Reductase (GDP), EC 1.17.4.1
   GDP + Reduced thioredoxin → dGDP + H2O + Oxidized thioredoxin  (cytosol)
   Genes: 500638.3.peg.1484 and 500638.3.peg.1485

57. Ribonucleoside-Diphosphate Reductase (UDP), EC 1.17.4.1
   Reduced thioredoxin + UDP → dUDP + H2O + Oxidized thioredoxin  (cytosol)
   Genes: 500638.3.peg.1484 and 500638.3.peg.1485

58. ribonucleoside-triphosphate reductase (ATP), EC 1.17.4.2
   ATP + Reduced thioredoxin → dATP + H2O + Oxidized thioredoxin  (cytosol)
   Genes: 500638.3.peg.303

59. ribonucleoside-triphosphate reductase (GTP), EC 1.17.4.2
   GTP + Reduced thioredoxin → dGTP + H2O + Oxidized thioredoxin  (cytosol)
   Genes: 500638.3.peg.303

60. Thymidine Kinase (ATP:Thymidine), EC 2.7.1.145, 2.7.1.21
   ATP + Thymidine → ADP + dTMP + H+  (cytosol)
   Genes: 500638.3.peg.2462

61. UMP Kinase, EC 2.7.4.14, 2.7.4.22, 2.7.4.4
   ATP + UMP ⇌ ADP + UDP  (cytosol)
   Genes: 500638.3.peg.2526

62. Adenylosuccinate Synthase, EC 6.3.4.4
   L-aspartate + GTP + IMP → N6-(1,2-Dicarboxyethyl)-AMP + GDP + 2 H+ + phosphate  (cytosol)
   Genes: 500638.3.237.peg

63. ITPcytidine 5-phosphotransferase, EC 2.7.4.14
   Cytidine + ITP(3-) → CMP + H+ + IDP(3-)  (cytosol)
   Genes: 500638.3.peg.1239

64. Nucleoside-Diphosphate Kinase (ATP:IDP), EC 2.7.4.6
   ATP + IDP(3-) ⇌ ADP + ITP(3-)  (cytosol)
   Genes: 500638.3.peg.1963

65. Guanylate Kinase (GMP:ATP), EC 2.7.4.8
   ATP + GMP ⇌ ADP + GDP  (cytosol)
   Genes: 500638.3.peg.2950

66. GMP Reductase, EC 1.7.1.7
   GMP + 2 H+ + NADPH → IMP + NADP+ + Ammonium  (cytosol)
   Genes: 500638.3.1362.peg

67. IMP Dehydrogenase, EC 1.1.1.205
   H2O + IMP + NAD+ → H+ + NADH + Xanthosine 5-phosphate  (cytosol)
   Genes: 500638.3.1942_19.peg

68. GMP Synthase, EC 6.3.5.2
   ATP + L-glutamine + H2O + Xanthosine 5-phosphate → AMP + L-glutamate + GMP + 2 H+ + Diphosphate  (cytosol)
   Genes: 500638.3.1943_17.peg

69. 5-Nucleotidase (GMP), EC 3.1.3.5
   GMP + H2O → Guanosine + phosphate  (cytosol)
   Genes: 500638.3.peg.2006

70. Guanosine ribohydrolase, EC 3.2.2.1
   Guanosine + H2O → Guanine + D-ribose  (cytosol)
   Genes: 500638.3.peg.1797 and 500638.3.peg.1798

71. guanosine kinase, EC 2.7.1.73
   ATP + Guanosine → ADP + GMP + H+  (cytosol)
   Genes: 500638.3.peg.2001

72. 5-Nucleotidase (XMP), EC 3.1.3.5
   H2O + Xanthosine 5-phosphate → phosphate + xanthosine  (cytosol)
   Genes: 500638.3.peg.2006

73. Xanthosine hydrolase, EC 3.2.2.8
   H2O + xanthosine → D-ribose + Xanthine  (cytosol)
   Genes: 500638.3.peg.1797 and 500638.3.peg.1798

Genes: 500638.3.peg.2988, 500638.3.1999_17.peg, 500638.3.peg.1999, 500638.3.peg.2852, 500638.3.peg.377, 500638.3.peg.70, 500638.3.237.peg, 500638.3.peg.2598, 500638.3.peg.1315, 500638.3.peg.253, 500638.3.peg.1882, 500638.3.peg.2161, 500638.3.peg.1239, 500638.3.peg.496, 500638.3.peg.777, 500638.3.peg.2163, 500638.3.peg.2950, 500638.3.peg.1162, 500638.3.peg.2462, 500638.3.peg.398, 500638.3.1362.peg, 500638.3.1943_17.peg, 500638.3.peg.1797, 500638.3.peg.1798, 500638.3.peg.2001, 500638.3.peg.2831, 500638.3.peg.625, 500638.3.peg.626, 500638.3.peg.627, 500638.3.1942_19.peg, 500638.3.peg.1963, 500638.3.1963_16.peg, 500638.3.peg.2006, 500638.3.peg.1932, 500638.3.peg.2952, 500638.3.peg.1097, 500638.3.peg.1484, 500638.3.peg.1485, 500638.3.peg.303, 500638.3.2355_20.peg, 500638.3.peg.2526

Subsystem: Nucleotide interconversion